One subsystem of AGORA2 Bifidobacterium pullorum DSM 20433, a genome-scale metabolic model of Bifidobacterium pullorum DSM 20433, version 2.01: 3 reactions and 5 genes.

reaction | equation | compartment | EC | gene rule | PMID
Arogenate dehydrogenase (NAD+) | L-Arogenate + NAD+ ⇌ CO2 + NADH + L-tyrosine | cytosol | 1.3.1.43 | OU11_RS02275 | -
Arogenate dehydrogenase (NADP+) | L-Arogenate + NADP+ ⇌ CO2 + NADPH + L-tyrosine | cytosol | 1.3.1.78 | OU11_RS02275 | -
Tyrosine Transaminase | 2-Oxoglutarate + L-tyrosine ⇌ 3-(4-hydroxyphenyl)pyruvate + L-glutamate | cytosol | 2.6.1.1, 2.6.1.5, 2.6.1.57, 2.6.1.9 | (OU11_RS02520 or OU11_RS04165) or (OU11_RS07360 and OU11_RS07675) | -

Genes: OU11_RS02275, OU11_RS02520, OU11_RS04165, OU11_RS07360, OU11_RS07675

Subsystem: Tyrosine metabolism